One subsystem of AC (cumbof/muODE), a genome-scale metabolic model of an organism or community that the file does not name: 15 reactions and 18 genes.

reaction | equation | compartment | EC | gene rule | PMID
lactoyl-CoA:propanoate CoA-transferase | Propionate + Lactoyl-CoA <=> H+ + L-Lactate + Propionyl-CoA | cytosol | 2.8.3.1 | (CP102254_1_1139 or CP102254_1_1522 or CP102254_1_3029 or CP102254_1_652) and CP102254_1_651 | -
Acetyl-CoA:propanoate CoA-transferase | Acetyl-CoA + Propionate <=> Acetate + Propionyl-CoA | cytosol | 2.8.3.1 | (CP102254_1_1139 or CP102254_1_1522 or CP102254_1_3029 or CP102254_1_652) and CP102254_1_651 | -
Butanoyl-CoA:acetate CoA-transferase | Acetate + Butyryl-CoA <=> Acetyl-CoA + Butyrate | cytosol | 2.8.3.8 | (CP102254_1_1139 or CP102254_1_1522 or CP102254_1_3029 or CP102254_1_652) and CP102254_1_651 | -
Acetoacetyl-CoA:acetate CoA-transferase | Acetate + Acetoacetyl-CoA <=> Acetyl-CoA + Acetoacetate | cytosol | 2.8.3.1, 2.8.3.8 | CP102254_1_651 | -
acetyl-CoA: 4-hydroxybutanoate CoA transferase | Acetyl-CoA + 4-Hydroxybutanoate => Acetate + 4-Hydroxybutyryl-CoA | cytosol | 2.8.3.- | CP102254_1_2066 or CP102254_1_2639 | -
rxn03798 | Acetate + Lactoyl-CoA <=> H+ + L-Lactate + Acetyl-CoA | cytosol | 2.8.3.1 | (CP102254_1_1139 or CP102254_1_1522 or CP102254_1_3029 or CP102254_1_652) and CP102254_1_651 | -
3-hydroxy-5-oxohexanoyl-CoA:acetate CoA-transferase | H+ + Acetyl-CoA + 3-Hydroxy-5-oxohexanoate <=> Acetate + 3-Hydroxy-5-oxohexanoyl-CoA | cytosol | 2.8.3.1, 2.8.3.8 | (CP102254_1_1139 or CP102254_1_1522 or CP102254_1_3029 or CP102254_1_652) and CP102254_1_651 | -
Acyl-CoA:acetate CoA-transferase | Acetate + Acyl-CoA => H+ + Acetyl-CoA + Alkanate | cytosol | 2.8.3.1, 2.8.3.8 | (CP102254_1_1139 or CP102254_1_1522 or CP102254_1_3029 or CP102254_1_652) and CP102254_1_651 | -
Acetyl-CoA:hexanoate-CoA transferase | Acetyl-CoA + Hexanoate <=> Acetate + Hexanoyl-CoA | cytosol | 2.8.3.1, 2.8.3.8 | (CP102254_1_1139 or CP102254_1_1522 or CP102254_1_3029 or CP102254_1_652) and CP102254_1_651 | -
RXN-8807 | Acetyl-CoA + Succinate <=> Acetate + Succinyl-CoA | cytosol | 2.8.3.18 | CP102254_1_2066 or CP102254_1_2639 | -
succinate-semialdehyde:NADP+ oxidoreductase (CoA-acylating) | H+ + NADPH + Succinyl-CoA <=> NADP + CoA + 4-Oxobutanoate | cytosol | 1.2.1.76 | - | -
4-Hydroxybutanoate:NAD+ oxidoreductase | NAD + 4-Hydroxybutanoate <=> H+ + NADH + 4-Oxobutanoate | cytosol | 1.1.1.61 | CP102254_1_2640 | -
4-hydroxybutanoyl-CoA hydro-lyase | 4-Hydroxybutyryl-CoA => H2O + 3-Butenoyl-CoA | cytosol | 4.2.1.120 | CP102254_1_2471 | -
4-hydroxybutanoyl-CoA dehydratase | 4-Hydroxybutyryl-CoA => H2O + Crotonyl-CoA | cytosol | 4.2.1.120 | CP102254_1_2471 | -
Butyryl-CoA dehydrogenase (Etf complex) | 2 NADH + Crotonyl-CoA + 2 Oxidizedferredoxin => 2 NAD + Butyryl-CoA + 2 Reducedferredoxin | cytosol | 1.3.1.109 | CP102254_1_1077 or CP102254_1_1078 or CP102254_1_1880 or CP102254_1_1881 or CP102254_1_1883 or CP102254_1_2103 or CP102254_1_2104 or CP102254_1_3288 or CP102254_1_3289 | -

Subsystem: succinate fermentation to butanoate